One subsystem of No description (dengxiao01/model_contorl), a genome-scale metabolic model of Pseudomonas aeruginosa PAO1: 11 reactions and 10 genes.
The model file names no subsystems; reactions are grouped by the subsystem or pathway that their identifiers have in BiGG, VMH, KEGG or MetaCyc, so a group may be only a fragment of its pathway.

- O-phospho-L-homoserine + H(+) + ADP ⇌ L-homoserine + ATP in the generic compartment 1. mnxr100737 (EC 2.7.1.39), encoded by thrB;PA5495. Rhea 13985, 13986; KEGG R01771; MetaNetX MNXR100737.
- L-allo-threonine ⇌ glycine + acetaldehyde in the generic compartment 1. mnxr104834 (EC 2.1.2.1, 4.1.2.48, 4.1.2.49, 4.1.2.5), encoded by ltaE;PA5413. Rhea 26209, 26210; KEGG R06171; MetaNetX MNXR104834.
- L-threonine ⇌ glycine + acetaldehyde in the generic compartment 1. mnxr104833 (EC 2.1.2.1, 4.1.2.48, 4.1.2.5), encoded by ltaE;PA5413. Rhea 19625, 19626; KEGG R00751; MetaNetX MNXR104833.
- O-phospho-L-homoserine + H2O ⇌ L-threonine + phosphate in the generic compartment 1. mnxr104846 (EC 4.2.3.1, 4.2.99.2), encoded by thrC;PA3735. Rhea 10840, 10841; KEGG R01466; MetaNetX MNXR104846.
- L-lysine + H(+) ⇌ CO2 + cadaverine in the generic compartment 1. mnxr188327 (EC 4.1.1.17, 4.1.1.18, 4.1.1.19, 4.1.1.50), encoded by ldcA;PA1818. Rhea 22352, 22353; KEGG R00462; MetaNetX MNXR188327.
- succinyl-CoA + (S)-2,3,4,5-tetrahydrodipicolinate + H2O ⇌ (S)-2-succinylamino-6-oxoheptanedioate + CoA in the generic compartment 1. mnxr188900 (EC 2.3.1.117), encoded by dapD;PA3666. Rhea 17325, 17326; KEGG R04365; MetaNetX MNXR188900.
- L-lysine + CO2 ⇌ H(+) + meso-2,6-diaminoheptanedioate in the generic compartment 1. mnxr190874 (EC 4.1.1.20), encoded by lysA;PA5277. Rhea 15101, 15102; KEGG R00451; MetaNetX MNXR190874.
- meso-2,6-diaminoheptanedioate ⇌ (2S,6S)-2,6-diaminoheptanedioate in the generic compartment 1. mnxr97143 (EC 5.1.1.7), encoded by dapF;PA5278. Rhea 15393, 15394; KEGG R02735; MetaNetX MNXR97143.
- succinate + (2S,6S)-2,6-diaminoheptanedioate ⇌ N-succinyl-(2S,6S)-2,6-diaminoheptanedioate + H2O in the generic compartment 1. mnxr104300 (EC 3.5.1.18), encoded by dapE;PA1162. Rhea 22608, 22609; KEGG R02734; MetaNetX MNXR104300.
- L-aspartate + ATP ⇌ 4-phospho-L-aspartate + ADP in the generic compartment 1. mnxr96085 (EC 2.7.2.4), encoded by lysC;PA0904. Rhea 23776, 23777; KEGG R00480; MetaNetX MNXR96085.
- 4-phospho-L-aspartate + H(+) + NADPH ⇌ L-aspartate 4-semialdehyde + NADP(+) + phosphate in the generic compartment 1. mnxr96039 (EC 1.2.1.11), encoded by asd;PA3117. Rhea 24284, 24285; KEGG R02291; MetaNetX MNXR96039.

Genes: thrB;PA5495, dapE;PA1162, ltaE;PA5413, thrC;PA3735, ldcA;PA1818, dapD;PA3666, lysA;PA5277, asd;PA3117, lysC;PA0904, dapF;PA5278

Subsystem: Threonine and Lysine Metabolism